Membrane bioenergetics in an organism or community that the file does not name
Subsystem of P1_A3 (Mvgnu/glyclact), a genome-scale metabolic model of an organism or community that the file does not name. It holds 5 reactions and 11 genes.
The model file names no subsystems; reactions are grouped by the subsystem or pathway that their identifiers have in BiGG, VMH, KEGG or MetaCyc, so a group may be only a fragment of its pathway.

1. FMN reductase  NADPH dependent
   FMN C17H19N4O9P + H+ + NADPH → Flavin mononucleotide reduced C17H21N4O9P + NADP+  (cytosol)
   Genes: LPDLLENK_03507
   MetaNetX MNXR99608

2. Heme O synthase, EC 2.5.1.-
   Farnesyl diphosphate + H2O + Protoheme → Heme O C49H56FeN4O5 + Diphosphate  (cytosol)
   Genes: LPDLLENK_03656
   Rhea 28070, 28071; KEGG R07411; MetaNetX MNXR100596

3. Menaquinol oxidase  71 protons
   2 H+ [cytosol] + Menaquinol 7 [cytosol] + 0.5 O2 [cytosol] → H2O [cytosol] + 2 H+ [extracellular space] + Menaquinone 7 [cytosol]
   Genes: (LPDLLENK_01489 and LPDLLENK_03663) or (LPDLLENK_02748 and LPDLLENK_02749)
   MetaNetX MNXR97037

4. NADH dehydrogenase  Menaquinone 7  no proton
   H+ + Menaquinone 7 + NADH → Menaquinol 7 + NAD+  (cytosol)
   Genes: LPDLLENK_02347 or LPDLLENK_03571
   Rhea 35559, 35560; MetaNetX MNXR101871

5. Menauinol oxidase  72 protons
   4 H+ [cytosol] + Menaquinol 7 [cytosol] + 0.5 O2 [cytosol] → H2O [cytosol] + 4 H+ [extracellular space] + Menaquinone 7 [cytosol]
   Genes: LPDLLENK_01488 and LPDLLENK_01489 and LPDLLENK_01490 and LPDLLENK_01491
   MetaNetX MNXR97038